Taurine and hypotaurine metabolism in an organism or community that the file does not name
Subsystem of S19_minglc_871_04-11-2021 (andreas-wagner-uzh/community-assembly-2022), a genome-scale metabolic model of an organism or community that the file does not name. It holds 3 reactions.
The model file names no subsystems; reactions are grouped by the subsystem or pathway that their identifiers have in BiGG, VMH, KEGG or MetaCyc, so a group may be only a fragment of its pathway.

- 2-Oxoglutarate + taur <-> L-Glutamate + Sulfoacetaldehyde in the cytosol. Taurine:2-oxoglutarate aminotransferase, no gene assigned.
- Phosphate + Sulfoacetaldehyde -> Sulfite + actp in the cytosol. acetyl-phosphate:sulfite S-acetyltransferase (acyl-phosphate, no gene assigned.
- H2O + NAD + 3sala -> NADH + H+ + L-Cysteate in the cytosol. rxn01758, no gene assigned.